AGORA2 Enterococcus faecium 504: Pentose phosphate pathway
Organism: Enterococcus faecium 504
25 reactions and 44 genes.

1. Deoxyribokinase, EC 2.7.1.15
   ATP + 2-deoxy-D-ribose -> 2-deoxy-D-ribose 5-phosphate(2-) + ADP + H+  (cytosol)
   Genes: HMPREF1347_RS07500 or WP_002376173.1

2. 2-Deoxy-D-ribose-5-phosphate acetaldehyde-lyase, EC 4.1.2.4
   2-deoxy-D-ribose 5-phosphate(2-) <-> Acetaldehyde + Glyceraldehyde 3-phosphate  (cytosol)
   Genes: HMPREF1347_RS10665

3. Transaldolase, EC 2.2.1.2
   Glyceraldehyde 3-phosphate + Sedoheptulose 7-phosphate <-> D-Erythrose 4-phosphate + D-Fructose 6-phosphate  (cytosol)
   Genes: 1134805.3.1264_41.peg

4. Sedoheptulose 1,7-bisphosphate D-glyceraldehyde-3-phosphate-lyase, EC 4.1.2.13
   Sedoheptulose 1,7-bisphosphate <-> Dihydroxyacetone phosphate + D-Erythrose 4-phosphate  (cytosol)
   Genes: HMPREF1347_RS04570 or HMPREF1347_RS07150

5. Transketolase, EC 2.2.1.1
   D-Erythrose 4-phosphate + D-xylulose 5-phosphate(2-) <-> D-Fructose 6-phosphate + Glyceraldehyde 3-phosphate  (cytosol)
   Genes: 1134805.3.1675_42.peg

6. D-xylulose-5-phosphate:thiamin diphosphate glycolaldehydetransferase
   H+ + Thiamine diphosphate + D-xylulose 5-phosphate(2-) <-> alpha,beta-Dihydroxyethyl-ThDP + Glyceraldehyde 3-phosphate  (cytosol)
   Genes: WP_002376608.1

7. Transketolase, EC 2.2.1.1
   alpha-D-Ribose 5-phosphate + D-xylulose 5-phosphate(2-) <-> Glyceraldehyde 3-phosphate + Sedoheptulose 7-phosphate  (cytosol)
   Genes: 1134805.3.1675_42.peg

8. ATPSedoheptulose 7-phosphate 1-phosphotransferase, EC 2.7.1.11
   ATP + Sedoheptulose 7-phosphate -> ADP + H+ + Sedoheptulose 1,7-bisphosphate  (cytosol)
   Genes: (pfkA or HMPREF1347_RS08225) or (HMPREF1347_RS07445 or E6A31_RS02690 or HMPREF1347_RS12205 or HMPREF1347_RS07775)

9. 2-Deoxy-D-Ribose 1-Phosphate 1, 5-Phosphomutase Ec:5.4.2.7
   2-Deoxy-D-ribose 1-phosphate <-> 2-deoxy-D-ribose 5-phosphate(2-)  (cytosol)
   Genes: HMPREF1347_RS10635 or deoB

10. beta-D-Glucose-6-phosphateNADP+ 1-oxoreductase, EC 1.1.1.49
   beta-D-glucose 6-phosphate + NADP+ <-> 6-phospho-D-glucono-1,5-lactone + H+ + NADPH  (cytosol)
   Genes: 1134805.3.1911_46.peg

11. 6-Phosphogluconolactonase, EC 3.1.1.31
   6-phospho-D-glucono-1,5-lactone + H2O -> 6-Phospho-D-gluconate + H+  (cytosol)
   Genes: 1134805.3.326_32.peg

12. Phosphogluconate Dehydrogenase, EC 1.1.1.351, 1.1.1.44
   6-Phospho-D-gluconate + NADP+ -> CO2 + NADPH + D-ribulose 5-phosphate(2-)  (cytosol)
   Genes: 1134805.3.1273_18.peg or 1134805.3.971_18.peg

13. Ribulose 5-Phosphate 3-Epimerase, EC 5.1.3.1
   D-ribulose 5-phosphate(2-) <-> D-xylulose 5-phosphate(2-)  (cytosol)
   Genes: (WP_002318857.1 or HMPREF1347_RS14545) or (rfbC or HMPREF1347_RS12785)

14. D-Xylulose 5-phosphate D-glyceraldehyde-3-phosphate-lyase, EC 4.1.2.22
   phosphate + D-xylulose 5-phosphate(2-) -> Acetyl phosphate + Glyceraldehyde 3-phosphate + H2O  (cytosol)
   Genes: HMPREF1347_RS15945 or WP_002377774.1

15. Ribose-5-Phosphate Isomerase, EC 5.3.1.6
   alpha-D-Ribose 5-phosphate <-> D-ribulose 5-phosphate(2-)  (cytosol)
   Genes: 1134805.3.1471_39.peg

16. glucose 6-phosphate dehydrogenase
   D-Glucose 6-phosphate + NADP+ -> 6-phospho-D-glucono-1,5-lactone + H+ + NADPH  (cytosol)
   Genes: 1134805.3.1911_46.peg

17. gluconokinase, EC 2.7.1.12
   ATP + D-gluconate -> 6-Phospho-D-gluconate + ADP + H+  (cytosol)
   Genes: HMPREF1347_RS08550 or HMPREF1347_RS08550

18. beta-D-Glucose:NAD+ 1-oxoreductase, EC 1.1.1.47
   beta D-glucose + NAD+ <-> Gluconolactone + H+ + NADH  (cytosol)
   Genes: 1134805.3.1292_16.peg or 1134805.3.2594_16.peg

19. beta-D-Glucose:NADP+ 1-oxoreductase, EC 1.1.1.47
   beta D-glucose + NADP+ <-> Gluconolactone + H+ + NADPH  (cytosol)
   Genes: 1134805.3.1292_16.peg or 1134805.3.2594_16.peg

20. ATP:Sedoheptulose 1-Phosphotransferase, EC 2.7.1.3
   Sedoheptulose + ATP <-> Sedoheptulose 1-phosphate + ADP + H+  (cytosol)
   Genes: HMPREF1347_RS10685

21. Phosphopentomutase, EC 5.4.2.-, 5.4.2.2, 5.4.2.7
   alpha-D-Ribose 1-phosphate <-> alpha-D-Ribose 5-phosphate  (cytosol)
   Genes: (deoB or HMPREF1347_RS10635) or (HMPREF1347_RS08565 or HMPREF1347_RS07725 or pgmB or HMPREF1347_RS09410 or WP_002291307.1 or HMPREF1347_RS13005 or HMPREF1347_RS14925 or WP_002307916.1)

22. Phosphoribosylpyrophosphate Synthetase, EC 2.7.6.1
   ATP + alpha-D-Ribose 5-phosphate <-> AMP + H+ + 5-Phospho-alpha-D-ribose 1-diphosphate  (cytosol)
   Genes: HMPREF1347_RS14625 or HMPREF1347_RS05390 or WP_002375717.1 or E6A31_RS12625

23. Ribokinase, EC 2.7.1.15
   ATP + D-ribose -> ADP + H+ + alpha-D-Ribose 5-phosphate  (cytosol)
   Genes: HMPREF1347_RS07500 or WP_002376173.1

24. D-Ribulokinase, EC 2.7.1.47
   ATP + D-ribulose -> ADP + H+ + D-ribulose 5-phosphate(2-)  (cytosol)
   Genes: HMPREF1347_RS05140

25. L-ribulokinase (L-ribulose), EC 2.7.1.16
   ATP + L-Ribulose -> ADP + H+ + L-Ribulose 5-phosphate  (cytosol)
   Genes: HMPREF1347_RS05140